# Protein export - Corynebacterium sp. NML98-0116
KEGG pathway corn03060
Organism: Corynebacterium sp. NML98-0116 (Prokaryotes > Bacteria > Actinomycetota > Corynebacterium)
Projected from a reference pathway through KEGG orthologs, so not all of it need apply to this organism.
Only part of this genome's gene assignments is listed here.
Class: Genetic Information Processing > Folding, sorting and degradation

[Genes]
- BJP05_02865: arsenic-transporting ATPase [K01551; EC 7.3.2.7, 7.3.-.-]
- BJP05_05260: accessory Sec system translocase SecA2 [K03070; EC 7.4.2.8]
- BJP05_08045: preprotein translocase subunit SecA [K03070; EC 7.4.2.8]
- BJP05_08730: preprotein translocase subunit SecY [K03076]
- BJP05_03925: signal peptidase I [K03100; EC 3.4.21.89]
- BJP05_03640: signal peptidase II [K03101; EC 3.4.23.36]
- BJP05_03890: signal recognition particle protein [K03106; EC 3.6.5.4]
- BJP05_03885: signal recognition particle-docking protein FtsY [K03110]
